Cardiolipin Biosynthesis CL(15:0/18:0/23:0/23:0) (SMP0221829)

Organism: Homo sapiens
Category: Metabolite Pathway / Metabolic

Summary
Cardiolipin (CL) is an important component of the inner mitochondrial membrane where it constitutes about 20% of the total lipid composition. It is essential for the optimal function of numerous enzymes that are involved in mitochondrial energy metabolism (Wikipedia). Cardiolipin biosynthesis occurs mainly in the mitochondria, but there also exists an alternative synthesis route for CDP-diacylglycerol that takes place in the endoplasmic reticulum. This second route may supplement this pathway. All membrane-localized enzymes are coloured dark green in the image. First, dihydroxyacetone phosphate (or glycerone phosphate) from glycolysis is used by the cytosolic enzyme glycerol-3-phosphate dehydrogenase [NAD(+)] to synthesize sn-glycerol 3-phosphate. Second, the mitochondrial outer membrane enzyme glycerol-3-phosphate acyltransferase esterifies an acyl-group to the sn-1 position of sn-glycerol 3-phosphate to form 1-acyl-sn-glycerol 3-phosphate (lysophosphatidic acid or LPA). Third, the enzyme 1-acyl-sn-glycerol-3-phosphate acyltransferase converts LPA into phosphatidic acid (PA or 1,2-diacyl-sn-glycerol 3-phosphate) by esterifying an acyl-group to the sn-2 position of the glycerol backbone. PA is then transferred to the inner mitochondrial membrane to continue cardiolipin synthesis. Fourth, magnesium-dependent phosphatidate cytidylyltransferase catalyzes the conversion of PA into CDP-diacylglycerol. Fifth, CDP-diacylglycerol--glycerol-3-phosphate 3-phosphatidyltransferase synthesizes phosphatidylglycerophosphate (PGP). Sixth, phosphatidylglycerophosphatase and protein-tyrosine phosphatase dephosphorylates PGP to form phosphatidylglycerol (PG). Last, cardiolipin synthase catalyzes the synthesis of cardiolipin by transferring a phosphatidyl group from a second CDP-diacylglycerol to PG. It requires a divalent metal cation cofactor.

Reactions among these elements
1. Dihydroxyacetone phosphate + NADH => Glycerol 3-phosphate + NAD; catalysed by Glycerol-3-phosphate dehydrogenase [NAD(+)], cytoplasmic (GPD1)
2. CDP-DG(15:0/15:0) + Glycerol 3-phosphate => PGP(15:0/15:0) + Cytidine monophosphate; catalysed by CDP-diacylglycerol--glycerol-3-phosphate 3-phosphatidyltransferase, mitochondrial

Proteins
Glycerol-3-phosphate dehydrogenase [NAD(+)], cytoplasmic (GPD1, P21695); 1-Acyl-sn-glycerol-3-phosphate acyltransferase epsilon (AGPAT5, Q9NUQ2); Phosphatidate cytidylyltransferase 2 (CDS2, O95674); CDP-diacylglycerol--glycerol-3-phosphate 3-phosphatidyltransferase, mitochondrial (PGS1, Q32NB8); Phosphatidylglycerophosphatase and protein-tyrosine phosphatase 1 (PTPMT1, Q8WUK0); Cardiolipin synthase (CRLS1, Q9UJA2); Glycerol-3-phosphate acyltransferase

Genes in the diagram
GPAM

Metabolites
CDP-DG(15:0/15:0); Coenzyme A; Cytidine monophosphate; Cytidine triphosphate; Dihydroxyacetone phosphate; Glycerol 3-phosphate; Hydrogen Ion; LysoPA(15:0/0:0); NAD; NADH; Oleoyl-CoA; PA(15:0/15:0); PG(16:0/16:0); PGP(15:0/15:0); Phosphate; Pyrophosphate; Tetradecanoyl-CoA ; Water

References
PMID 16678169, PMID 21173190, PMID 22409430, PMID 16460752, PMID 24549054, PMID 7772607, PMID 14702039, PMID 17974005